GCF_009876415.1 (pascalaldo/bigg_models_data): Murein Biosynthesis
Organism: an organism or community that the file does not name
12 reactions and 6 genes.
The model file names no subsystems; reactions are grouped by the subsystem or pathway that their identifiers have in BiGG, VMH, KEGG or MetaCyc, so a group may be only a fragment of its pathway.

1. N-Acetylneuraminate pyruvate-lyase, EC 2.5.1.56
   N-Acetyl-D-mannosamine + H2O + Phosphoenolpyruvate <=> N-Acetylneuraminate + Phosphate  (cytosol)

2. Murein D,D-carboxypeptidase (murein5p3p) (periplasm), EC 3.4.16.4
   H2O + Two linked disacharide pentapeptide and tripeptide murein units (uncrosslinked, middle of chain) => D-Alanine + Two linked disacharide tetrapeptide and tripeptide murein units (uncrosslinked, middle of chain)  (periplasm)
   Genes: CLOINNGCF_009876415_21640

3. Murein L,D-carboxypeptidase (murein4p3p) (periplasm), EC 3.4.17.13
   H2O + Two linked disacharide tetrapeptide and tripeptide murein units (uncrosslinked, middle of chain) => D-Alanine + Two linked disacharide tripeptide murein units (uncrosslinked, middle of chain)  (periplasm)

4. Murein polymerizing transglycosylase
   2 Undecaprenyl-diphospho-N-acetylmuramoyl-(N-acetylglucosamine)-L-ala-D-glu-meso-2,6-diaminopimeloyl-D-ala-D-ala [cytosol] => 2 H+ [cytosol] + Two linked disacharide pentapeptide murein units (uncrosslinked, middle of chain) [periplasm] + 2 Undecaprenyl diphosphate [cytosol]
   Genes: CLOINNGCF_009876415_04295 or CLOINNGCF_009876415_10815 or CLOINNGCF_009876415_12600 or CLOINNGCF_009876415_13175 or CLOINNGCF_009876415_20960 or (CLOINNGCF_009876415_04295 and CLOINNGCF_009876415_10815) or (CLOINNGCF_009876415_10815 and CLOINNGCF_009876415_20960) or (CLOINNGCF_009876415_13175 and CLOINNGCF_009876415_20960)

5. Murein crosslinking transpeptidase 1A:(A2pm->D-ala) (periplasm)
   Two linked disacharide pentapeptide murein units (uncrosslinked, middle of chain) => D-Alanine + Two disacharide linked murein units, pentapeptide crosslinked tetrapeptide (A2pm->D-ala) (middle of chain)  (periplasm)
   Genes: CLOINNGCF_009876415_04295 or CLOINNGCF_009876415_20960

6. Murein D,D-carboxypeptidase (murein5px4p) (periplasm), EC 3.4.16.4
   H2O + Two disacharide linked murein units, pentapeptide crosslinked tetrapeptide (A2pm->D-ala) (middle of chain) => D-Alanine + Two disacharide linked murein units, tetrapeptide corsslinked tetrapeptide (A2pm->D-ala) (middle of chain)  (periplasm)
   Genes: CLOINNGCF_009876415_21640

7. Murein crosslinking transpeptidase 1B:(A2pm->A2pm) (periplasm)
   Two linked disacharide pentapeptide murein units (uncrosslinked, middle of chain) => D-Alanyl-D-alanine + Two disacharide linked murein units, pentapeptide corsslinked tripeptide (A2pm->A2pm) (middle of chain)  (periplasm)
   Genes: CLOINNGCF_009876415_04295 or CLOINNGCF_009876415_20960

8. Murein D,D-carboxypeptidase (murein5p5p) (periplasm), EC 3.4.16.4
   H2O + Two linked disacharide pentapeptide murein units (uncrosslinked, middle of chain) => D-Alanine + Two linked disacharide pentapeptide and tetrapeptide murein units (uncrosslinked, middle of chain)  (periplasm)
   Genes: CLOINNGCF_009876415_21640

9. Murein D,D-carboxypeptidase (murein5p4p) (periplasm), EC 3.4.16.4
   H2O + Two linked disacharide pentapeptide and tetrapeptide murein units (uncrosslinked, middle of chain) => D-Alanine + Two linked disacharide tetrapeptide murein units (uncrosslinked, middle of chain)  (periplasm)
   Genes: CLOINNGCF_009876415_21640

10. Murein polymerizing transglycosylase 2 (three linked units)
   Two linked disacharide pentapeptide murein units (uncrosslinked, middle of chain) [periplasm] + Undecaprenyl-diphospho-N-acetylmuramoyl-(N-acetylglucosamine)-L-ala-D-glu-meso-2,6-diaminopimeloyl-D-ala-D-ala [cytosol] => H+ [cytosol] + Three linked disacharide pentapeptide murein units (uncrosslinked, middle of chain) [periplasm] + Undecaprenyl diphosphate [cytosol]
   Genes: CLOINNGCF_009876415_04295 or CLOINNGCF_009876415_10815 or CLOINNGCF_009876415_13175 or CLOINNGCF_009876415_20960 or (CLOINNGCF_009876415_04295 and CLOINNGCF_009876415_10815) or (CLOINNGCF_009876415_10815 and CLOINNGCF_009876415_20960) or (CLOINNGCF_009876415_13175 and CLOINNGCF_009876415_20960)

11. Murein crosslinking transpeptidase 1A:(A2pm->D-ala) (periplasm)
   Three linked disacharide pentapeptide murein units (uncrosslinked, middle of chain) => 2 D-Alanine + Three disacharide linked murein units (pentapeptide crosslinked tetrapeptide (A2pm->D-ala) tetrapeptide corsslinked tetrapeptide (A2pm->D-ala)) (middle of chain)  (periplasm)
   Genes: CLOINNGCF_009876415_04295 or CLOINNGCF_009876415_20960

12. Murein D,D-carboxypeptidase (murein5px4px4p) (periplasm), EC 3.4.16.4
   H2O + Three disacharide linked murein units (pentapeptide crosslinked tetrapeptide (A2pm->D-ala) tetrapeptide corsslinked tetrapeptide (A2pm->D-ala)) (middle of chain) => D-Alanine + Three disacharide linked murein units (tetrapeptide crosslinked tetrapeptide (A2pm->D-ala) & tetrapeptide corsslinked tetrapeptide (A2pm->D-ala)) (middle of chain)  (periplasm)
   Genes: CLOINNGCF_009876415_21640